One subsystem of batch_ecHMR2 (SysBioChalmers/EnzymeConstrained_humanModels), a genome-scale metabolic model of Homo sapiens: 2271 reactions and 323 genes (part 5 of 10).

734. HMR_5074
   tyrosine [cytosol] => tyrosine [extracellular]
   Genes: SLC7A2 or SLC7A8 or SLC7A5 or SLC16A10 or SLC36A1 or SLC7A1 or SLC43A1 or SLC7A7 or SLC7A3 or SLC43A2 or SLC3A2

735. HMR_5464
   glycine [cytosol] + tyrosine [extracellular] => glycine [extracellular] + tyrosine [cytosol]
   Genes: SLC7A5

736. HMR_5589
   glycine [extracellular] + Na+ [extracellular] + serine [cytosol] => glycine [cytosol] + Na+ [cytosol] + serine [extracellular]
   Genes: SLC7A6 or SLC7A5

737. HMR_5469
   glycine [cytosol] + valine [extracellular] => glycine [extracellular] + valine [cytosol]
   Genes: SLC7A5

738. HMR_5590
   glycine [extracellular] + methionine [cytosol] + Na+ [extracellular] => glycine [cytosol] + methionine [extracellular] + Na+ [cytosol]
   Genes: SLC7A6 or SLC7A5

739. HMR_5470
   glycine [cytosol] + threonine [extracellular] => glycine [extracellular] + threonine [cytosol]
   Genes: SLC7A5 or SLC7A10 or SLC3A2

740. HMR_5591
   glycine [extracellular] + Na+ [extracellular] + tryptophan [cytosol] => glycine [cytosol] + Na+ [cytosol] + tryptophan [extracellular]
   Genes: SLC7A6 or SLC7A5

741. HMR_5471
   glycine [cytosol] + homoserine [extracellular] => glycine [extracellular] + homoserine [cytosol]
   Genes: SLC7A5

742. HMR_5592
   glycine [extracellular] + Na+ [extracellular] + phenylalanine [cytosol] => glycine [cytosol] + Na+ [cytosol] + phenylalanine [extracellular]
   Genes: SLC7A6 or SLC7A5

743. HMR_5472
   glycine [cytosol] + isoleucine [extracellular] => glycine [extracellular] + isoleucine [cytosol]
   Genes: SLC7A5

744. HMR_5593
   glycine [extracellular] + Na+ [extracellular] + tyrosine [cytosol] => glycine [cytosol] + Na+ [cytosol] + tyrosine [extracellular]
   Genes: SLC7A6 or SLC7A5

745. HMR_5632
   glycine [cytosol] + Na+ [extracellular] + serine [extracellular] => glycine [extracellular] + Na+ [cytosol] + serine [cytosol]
   Genes: SLC7A6 or SLC7A5

746. HMR_5595
   glycine [extracellular] + leucine [cytosol] + Na+ [extracellular] => glycine [cytosol] + leucine [extracellular] + Na+ [cytosol]
   Genes: SLC7A6 or SLC7A5

747. HMR_5647
   glycine [cytosol] + methionine [extracellular] + Na+ [extracellular] => glycine [extracellular] + methionine [cytosol] + Na+ [cytosol]
   Genes: SLC7A6 or SLC7A5

748. HMR_5596
   glycine [extracellular] + Na+ [extracellular] + proline [cytosol] => glycine [cytosol] + Na+ [cytosol] + proline [extracellular]
   Genes: SLC7A6 or SLC7A5

749. HMR_5662
   glycine [cytosol] + Na+ [extracellular] + tryptophan [extracellular] => glycine [extracellular] + Na+ [cytosol] + tryptophan [cytosol]
   Genes: SLC7A6 or SLC7A5

750. HMR_5598
   glycine [extracellular] + Na+ [extracellular] + valine [cytosol] => glycine [cytosol] + Na+ [cytosol] + valine [extracellular]
   Genes: SLC7A6 or SLC7A5

751. HMR_5677
   glycine [cytosol] + Na+ [extracellular] + phenylalanine [extracellular] => glycine [extracellular] + Na+ [cytosol] + phenylalanine [cytosol]
   Genes: SLC7A6

752. HMR_5599
   glycine [extracellular] + Na+ [extracellular] + threonine [cytosol] => glycine [cytosol] + Na+ [cytosol] + threonine [extracellular]
   Genes: SLC7A6 or SLC7A5

753. HMR_5692
   glycine [cytosol] + Na+ [extracellular] + tyrosine [extracellular] => glycine [extracellular] + Na+ [cytosol] + tyrosine [cytosol]
   Genes: SLC7A6

754. HMR_5600
   glycine [extracellular] + homoserine [cytosol] + Na+ [extracellular] => glycine [cytosol] + homoserine [extracellular] + Na+ [cytosol]
   Genes: SLC7A6 or SLC7A5

755. HMR_5722
   glycine [cytosol] + leucine [extracellular] + Na+ [extracellular] => glycine [extracellular] + leucine [cytosol] + Na+ [cytosol]
   Genes: SLC7A6

756. HMR_5601
   glycine [extracellular] + isoleucine [cytosol] + Na+ [extracellular] => glycine [cytosol] + isoleucine [extracellular] + Na+ [cytosol]
   Genes: SLC7A6 or SLC7A5

757. HMR_5737
   glycine [cytosol] + Na+ [extracellular] + proline [extracellular] => glycine [extracellular] + Na+ [cytosol] + proline [cytosol]
   Genes: SLC7A6

758. HMR_5827
   glycine [extracellular] + lysine [cytosol] + Na+ [extracellular] => glycine [cytosol] + lysine [extracellular] + Na+ [cytosol]
   Genes: SLC7A6

759. HMR_5767
   glycine [cytosol] + Na+ [extracellular] + valine [extracellular] => glycine [extracellular] + Na+ [cytosol] + valine [cytosol]
   Genes: SLC7A6

760. HMR_5829
   glycine [extracellular] + Na+ [extracellular] + ornithine [cytosol] => glycine [cytosol] + Na+ [cytosol] + ornithine [extracellular]
   Genes: SLC7A6

761. HMR_5782
   glycine [cytosol] + Na+ [extracellular] + threonine [extracellular] => glycine [extracellular] + Na+ [cytosol] + threonine [cytosol]
   Genes: SLC7A6

762. HMR_5830
   glycine [extracellular] + histidine [cytosol] + Na+ [extracellular] => glycine [cytosol] + histidine [extracellular] + Na+ [cytosol]
   Genes: SLC7A6

763. HMR_5797
   glycine [cytosol] + homoserine [extracellular] + Na+ [extracellular] => glycine [extracellular] + homoserine [cytosol] + Na+ [cytosol]
   Genes: SLC7A6

764. HMR_6371
   glycine [extracellular] + H+ [extracellular] => glycine [cytosol] + H+ [cytosol]
   Genes: SLC36A1 or SLC36A4 or SLC36A3 or SLC36A2

765. HMR_5812
   glycine [cytosol] + isoleucine [extracellular] + Na+ [extracellular] => glycine [extracellular] + isoleucine [cytosol] + Na+ [cytosol]
   Genes: SLC7A6

766. HMR_7644
   D-alanine [cytosol] + glycine [extracellular] => D-alanine [extracellular] + glycine [cytosol]
   Genes: SLC7A10 or SLC3A2

767. HMR_7645
   D-alanine [extracellular] + H+ [extracellular] => D-alanine [cytosol] + H+ [cytosol]
   Genes: SLC36A1

768. HMR_7643
   D-alanine [cytosol] + glutamine [extracellular] => D-alanine [extracellular] + glutamine [cytosol]
   Genes: SLC7A10 or SLC3A2

769. HMR_9190
   D-alanine [extracellular] => D-alanine [cytosol]
   Genes: SLC7A10 or SLC3A2

770. (reversible)
   D-alanine [extracellular] + glutamine [cytosol] => D-alanine [cytosol] + glutamine [extracellular]
   Genes: SLC7A10 or SLC3A2

771. HMR_5625
   glutamine [extracellular] + leucine [cytosol] + Na+ [extracellular] => glutamine [cytosol] + leucine [extracellular] + Na+ [cytosol]
   Genes: SLC7A6 or SLC7A5

772. HMR_5496
   glutamine [cytosol] + valine [extracellular] => glutamine [extracellular] + valine [cytosol]
   Genes: SLC7A5

773. HMR_5626
   glutamine [extracellular] + Na+ [extracellular] + proline [cytosol] => glutamine [cytosol] + Na+ [cytosol] + proline [extracellular]
   Genes: SLC7A6 or SLC7A5

774. HMR_5497
   glutamine [cytosol] + threonine [extracellular] => glutamine [extracellular] + threonine [cytosol]
   Genes: SLC7A5 or SLC7A10 or SLC3A2

775. HMR_5628
   glutamine [extracellular] + Na+ [extracellular] + valine [cytosol] => glutamine [cytosol] + Na+ [cytosol] + valine [extracellular]
   Genes: SLC7A6 or SLC7A5

776. HMR_5498
   glutamine [cytosol] + homoserine [extracellular] => glutamine [extracellular] + homoserine [cytosol]
   Genes: SLC7A5

777. HMR_5629
   glutamine [extracellular] + Na+ [extracellular] + threonine [cytosol] => glutamine [cytosol] + Na+ [cytosol] + threonine [extracellular]
   Genes: SLC7A6 or SLC1A5

778. HMR_5499
   glutamine [cytosol] + isoleucine [extracellular] => glutamine [extracellular] + isoleucine [cytosol]
   Genes: SLC7A5

779. HMR_5630
   glutamine [extracellular] + homoserine [cytosol] + Na+ [extracellular] => glutamine [cytosol] + homoserine [extracellular] + Na+ [cytosol]
   Genes: SLC7A6 or SLC7A5

780. HMR_5634
   glutamine [cytosol] + Na+ [extracellular] + serine [extracellular] => glutamine [extracellular] + Na+ [cytosol] + serine [cytosol]
   Genes: SLC7A6 or SLC1A5

781. HMR_5631
   glutamine [extracellular] + isoleucine [cytosol] + Na+ [extracellular] => glutamine [cytosol] + isoleucine [extracellular] + Na+ [cytosol]
   Genes: SLC7A6 or SLC7A5

782. HMR_5649
   glutamine [cytosol] + methionine [extracellular] + Na+ [extracellular] => glutamine [extracellular] + methionine [cytosol] + Na+ [cytosol]
   Genes: SLC7A6 or SLC7A5

783. HMR_5837
   glutamine [extracellular] + lysine [cytosol] + Na+ [extracellular] => glutamine [cytosol] + lysine [extracellular] + Na+ [cytosol]
   Genes: SLC7A6

784. HMR_5664
   glutamine [cytosol] + Na+ [extracellular] + tryptophan [extracellular] => glutamine [extracellular] + Na+ [cytosol] + tryptophan [cytosol]
   Genes: SLC7A6 or SLC7A5

785. HMR_5839
   glutamine [extracellular] + Na+ [extracellular] + ornithine [cytosol] => glutamine [cytosol] + Na+ [cytosol] + ornithine [extracellular]
   Genes: SLC7A6

786. HMR_5679
   glutamine [cytosol] + Na+ [extracellular] + phenylalanine [extracellular] => glutamine [extracellular] + Na+ [cytosol] + phenylalanine [cytosol]
   Genes: SLC7A6

787. HMR_5840
   glutamine [extracellular] + histidine [cytosol] + Na+ [extracellular] => glutamine [cytosol] + histidine [extracellular] + Na+ [cytosol]
   Genes: SLC7A6

788. HMR_5694
   glutamine [cytosol] + Na+ [extracellular] + tyrosine [extracellular] => glutamine [extracellular] + Na+ [cytosol] + tyrosine [cytosol]
   Genes: SLC7A6

789. HMR_6380
   glutamine [extracellular] + H+ [cytosol] + Na+ [extracellular] => glutamine [cytosol] + H+ [extracellular] + Na+ [cytosol]
   Genes: SLC38A5 or ENSG00000087916 or SLC38A1 or SLC38A2 or SLC38A4

790. HMR_5724
   glutamine [cytosol] + leucine [extracellular] + Na+ [extracellular] => glutamine [extracellular] + leucine [cytosol] + Na+ [cytosol]
   Genes: SLC7A6

791. HMR_8733
   D-serine [cytosol] + glutamine [extracellular] => D-serine [extracellular] + glutamine [cytosol]
   Genes: SLC7A10 or SLC3A2

792. HMR 9191
   D-serine [extracellular] => D-serine [cytosol]
   Genes: SLC7A10 or SLC3A2

793. HMR_8734
   D-serine [cytosol] + glycine [extracellular] => D-serine [extracellular] + glycine [cytosol]
   Genes: SLC7A10 or SLC3A2

794. (reversible)
   D-serine [extracellular] + glutamine [cytosol] => D-serine [cytosol] + glutamine [extracellular]
   Genes: SLC7A10 or SLC3A2

795. (reversible)
   glutamine [extracellular] => glutamine [cytosol]
   Genes: SLC7A2 or SLC7A8 or SLC7A5 or SLC36A1 or SLC7A1 or SLC43A1 or SLC7A7 or SLC7A3 or SLC43A2 or SLC3A2

796. HMR_5739
   glutamine [cytosol] + Na+ [extracellular] + proline [extracellular] => glutamine [extracellular] + Na+ [cytosol] + proline [cytosol]
   Genes: SLC7A6

797. (reversible)
   glutamine [extracellular] + glycine [cytosol] => glutamine [cytosol] + glycine [extracellular]
   Genes: SLC7A5

798. HMR_5769
   glutamine [cytosol] + Na+ [extracellular] + valine [extracellular] => glutamine [extracellular] + Na+ [cytosol] + valine [cytosol]
   Genes: SLC7A6

799. (reversible)
   glutamine [extracellular] + serine [cytosol] => glutamine [cytosol] + serine [extracellular]
   Genes: SLC7A5 or SLC7A10 or SLC3A2

800. HMR_5784
   glutamine [cytosol] + Na+ [extracellular] + threonine [extracellular] => glutamine [extracellular] + Na+ [cytosol] + threonine [cytosol]
   Genes: SLC7A6 or SLC1A5

801. (reversible)
   glutamine [extracellular] + methionine [cytosol] => glutamine [cytosol] + methionine [extracellular]
   Genes: SLC7A5

802. HMR_5799
   glutamine [cytosol] + homoserine [extracellular] + Na+ [extracellular] => glutamine [extracellular] + homoserine [cytosol] + Na+ [cytosol]
   Genes: SLC7A6

803. (reversible)
   glutamine [extracellular] + tryptophan [cytosol] => glutamine [cytosol] + tryptophan [extracellular]
   Genes: SLC7A5

804. HMR_5814
   glutamine [cytosol] + isoleucine [extracellular] + Na+ [extracellular] => glutamine [extracellular] + isoleucine [cytosol] + Na+ [cytosol]
   Genes: SLC7A6

805. (reversible)
   glutamine [extracellular] + phenylalanine [cytosol] => glutamine [cytosol] + phenylalanine [extracellular]
   Genes: SLC7A5

806. HMR_5909
   glutamine [cytosol] + lysine [extracellular] => glutamine [extracellular] + lysine [cytosol]
   Genes: SLC7A9 or SLC7A6 or SLC3A1

807. (reversible)
   glutamine [extracellular] + tyrosine [cytosol] => glutamine [cytosol] + tyrosine [extracellular]
   Genes: SLC7A5

808. HMR_5941
   glutamine [cytosol] + ornithine [extracellular] => glutamine [extracellular] + ornithine [cytosol]
   Genes: SLC7A9 or SLC7A6 or SLC3A1

809. (reversible)
   glutamine [extracellular] + leucine [cytosol] => glutamine [cytosol] + leucine [extracellular]
   Genes: SLC7A5

810. HMR_5957
   glutamine [cytosol] + histidine [extracellular] => glutamine [extracellular] + histidine [cytosol]
   Genes: SLC7A9 or SLC7A6 or SLC3A1

811. (reversible)
   glutamine [extracellular] + proline [cytosol] => glutamine [cytosol] + proline [extracellular]
   Genes: SLC7A5

812. HMR_5517
   methionine [cytosol] + proline [extracellular] => methionine [extracellular] + proline [cytosol]
   Genes: SLC7A5

813. HMR_5324
   methionine [extracellular] + Na+ [extracellular] => methionine [cytosol] + Na+ [cytosol]
   Genes: SLC6A15 or ENSG00000087916 or SLC38A1 or SLC38A2 or SLC38A4 or SLC6A19 or SLC22A5

814. HMR_5073
   methionine [cytosol] => methionine [extracellular]
   Genes: SLC7A2 or SLC7A8 or SLC7A5 or SLC36A1 or SLC7A1 or SLC43A1 or SLC7A7 or SLC7A3 or SLC43A2 or SLC3A2

815. HMR_5516
   leucine [cytosol] + methionine [extracellular] => leucine [extracellular] + methionine [cytosol]
   Genes: SLC7A5 or SLC3A2

816. HMR_5561
   homoserine [cytosol] + leucine [extracellular] => homoserine [extracellular] + leucine [cytosol]
   Genes: SLC7A5

817. HMR_5800
   homoserine [extracellular] + Na+ [extracellular] + serine [cytosol] => homoserine [cytosol] + Na+ [cytosol] + serine [extracellular]
   Genes: SLC7A6

818. HMR_5441
   homoserine [cytosol] => homoserine [extracellular]

819. HMR_5801
   homoserine [extracellular] + methionine [cytosol] + Na+ [extracellular] => homoserine [cytosol] + methionine [extracellular] + Na+ [cytosol]
   Genes: SLC7A6

820. HMR_5510
   homoserine [cytosol] + serine [extracellular] => homoserine [extracellular] + serine [cytosol]
   Genes: SLC7A5

821. HMR_5802
   homoserine [extracellular] + Na+ [extracellular] + tryptophan [cytosol] => homoserine [cytosol] + Na+ [cytosol] + tryptophan [extracellular]
   Genes: SLC7A6

822. HMR_5521
   homoserine [cytosol] + methionine [extracellular] => homoserine [extracellular] + methionine [cytosol]
   Genes: SLC7A5

823. HMR_5803
   homoserine [extracellular] + Na+ [extracellular] + phenylalanine [cytosol] => homoserine [cytosol] + Na+ [cytosol] + phenylalanine [extracellular]
   Genes: SLC7A6

824. HMR_5531
   homoserine [cytosol] + tryptophan [extracellular] => homoserine [extracellular] + tryptophan [cytosol]
   Genes: SLC7A5 or ABCA1

825. HMR_5804
   homoserine [extracellular] + Na+ [extracellular] + tyrosine [cytosol] => homoserine [cytosol] + Na+ [cytosol] + tyrosine [extracellular]
   Genes: SLC7A6

826. HMR_5540
   homoserine [cytosol] + phenylalanine [extracellular] => homoserine [extracellular] + phenylalanine [cytosol]
   Genes: SLC7A5 or ABCA1

827. HMR_5806
   homoserine [extracellular] + leucine [cytosol] + Na+ [extracellular] => homoserine [cytosol] + leucine [extracellular] + Na+ [cytosol]
   Genes: SLC7A6

828. HMR_5548
   homoserine [cytosol] + tyrosine [extracellular] => homoserine [extracellular] + tyrosine [cytosol]
   Genes: SLC7A5

829. HMR_5807
   homoserine [extracellular] + Na+ [extracellular] + proline [cytosol] => homoserine [cytosol] + Na+ [cytosol] + proline [extracellular]
   Genes: SLC7A6

830. HMR_5566
   homoserine [cytosol] + proline [extracellular] => homoserine [extracellular] + proline [cytosol]
   Genes: SLC7A5

831. HMR_5809
   homoserine [extracellular] + Na+ [extracellular] + valine [cytosol] => homoserine [cytosol] + Na+ [cytosol] + valine [extracellular]
   Genes: SLC7A6

832. HMR_5573
   homoserine [cytosol] + valine [extracellular] => homoserine [extracellular] + valine [cytosol]
   Genes: SLC7A5

833. HMR_5810
   homoserine [extracellular] + Na+ [extracellular] + threonine [cytosol] => homoserine [cytosol] + Na+ [cytosol] + threonine [extracellular]
   Genes: SLC7A6

834. HMR_5575
   homoserine [cytosol] + threonine [extracellular] => homoserine [extracellular] + threonine [cytosol]
   Genes: SLC7A5

835. HMR_5811
   homoserine [extracellular] + isoleucine [cytosol] + Na+ [extracellular] => homoserine [cytosol] + isoleucine [extracellular] + Na+ [cytosol]
   Genes: SLC7A6

836. HMR_5577
   homoserine [cytosol] + isoleucine [extracellular] => homoserine [extracellular] + isoleucine [cytosol]
   Genes: SLC7A5

837. HMR_5897
   homoserine [extracellular] + lysine [cytosol] + Na+ [extracellular] => homoserine [cytosol] + lysine [extracellular] + Na+ [cytosol]
   Genes: SLC7A6

838. HMR_5645
   homoserine [cytosol] + Na+ [extracellular] + serine [extracellular] => homoserine [extracellular] + Na+ [cytosol] + serine [cytosol]
   Genes: SLC7A6 or SLC7A5

839. HMR_5899
   homoserine [extracellular] + Na+ [extracellular] + ornithine [cytosol] => homoserine [cytosol] + Na+ [cytosol] + ornithine [extracellular]
   Genes: SLC7A6

840. HMR_5660
   homoserine [cytosol] + methionine [extracellular] + Na+ [extracellular] => homoserine [extracellular] + methionine [cytosol] + Na+ [cytosol]
   Genes: SLC7A6 or SLC7A5

841. HMR_5900
   histidine [cytosol] + homoserine [extracellular] + Na+ [extracellular] => histidine [extracellular] + homoserine [cytosol] + Na+ [cytosol]
   Genes: SLC7A6

842. HMR_5955
   glycine [cytosol] + histidine [extracellular] => glycine [extracellular] + histidine [cytosol]
   Genes: SLC7A9 or SLC7A6 or SLC3A1

843. HMR_9606
   glycine [extracellular] + H+ [cytosol] + Na+ [extracellular] => glycine [cytosol] + H+ [extracellular] + Na+ [cytosol]
   Genes: SLC38A5

844. HMR_5907
   glycine [cytosol] + lysine [extracellular] => glycine [extracellular] + lysine [cytosol]
   Genes: SLC7A9 or SLC7A6 or SLC3A1

845. HMR_9616
   chloride [extracellular] + glycine [extracellular] + Na+ [extracellular] => chloride [cytosol] + glycine [cytosol] + Na+ [cytosol]
   Genes: SLC6A5 or SLC6A9

846. HMR_5939
   glycine [cytosol] + ornithine [extracellular] => glycine [extracellular] + ornithine [cytosol]
   Genes: SLC7A9 or SLC7A6 or SLC3A1

847. (reversible)
   glycine [extracellular] + serine [cytosol] => glycine [cytosol] + serine [extracellular]
   Genes: SLC7A5 or SLC7A10 or SLC3A2

848. HMR_7737
   ATP [cytosol] + 3 glycine [cytosol] + H2O [cytosol] => ADP [cytosol] + 3 glycine [extracellular] + Pi [cytosol]
   Genes: SLC32A1

849. (reversible)
   glycine [extracellular] + methionine [cytosol] => glycine [cytosol] + methionine [extracellular]
   Genes: SLC7A5

850. (reversible)
   D-alanine [extracellular] + glycine [cytosol] => D-alanine [cytosol] + glycine [extracellular]
   Genes: SLC7A10 or SLC3A2

851. (reversible)
   glycine [extracellular] + tryptophan [cytosol] => glycine [cytosol] + tryptophan [extracellular]
   Genes: SLC7A5

852. (reversible)
   D-serine [extracellular] + glycine [cytosol] => D-serine [cytosol] + glycine [extracellular]
   Genes: SLC7A10 or SLC3A2

853. (reversible)
   glycine [extracellular] + phenylalanine [cytosol] => glycine [cytosol] + phenylalanine [extracellular]
   Genes: SLC7A5

854. HMR_5319
   Na+ [extracellular] + phenylalanine [extracellular] => Na+ [cytosol] + phenylalanine [cytosol]
   Genes: SLC7A2 or ENSG00000087916 or SLC38A1 or SLC38A2 or SLC38A4 or SLC7A1 or SLC7A3 or SLC6A19

855. HMR_5082
   phenylalanine [cytosol] => phenylalanine [extracellular]
   Genes: SLC7A2 or SLC7A8 or SLC7A5 or SLC16A10 or SLC36A1 or SLC7A1 or SLC43A1 or SLC7A7 or SLC7A3 or SLC43A2 or SLC3A2

856. HMR_5513
   methionine [cytosol] + phenylalanine [extracellular] => methionine [extracellular] + phenylalanine [cytosol]
   Genes: SLC7A5

857. HMR_5522
   isoleucine [cytosol] + methionine [extracellular] => isoleucine [extracellular] + methionine [cytosol]
   Genes: SLC7A5

858. HMR_5316
   isoleucine [extracellular] + Na+ [extracellular] => isoleucine [cytosol] + Na+ [cytosol]
   Genes: SLC6A15 or ENSG00000087916 or SLC6A19

859. HMR_5092
   isoleucine [cytosol] => isoleucine [extracellular]
   Genes: SLC7A2 or SLC7A8 or SLC7A5 or SLC36A1 or SLC7A1 or SLC43A1 or SLC7A7 or SLC7A3 or SLC43A2 or SLC3A2

860. HMR_5815
   isoleucine [extracellular] + Na+ [extracellular] + serine [cytosol] => isoleucine [cytosol] + Na+ [cytosol] + serine [extracellular]
   Genes: SLC7A6

861. HMR_5511
   isoleucine [cytosol] + serine [extracellular] => isoleucine [extracellular] + serine [cytosol]
   Genes: SLC7A5

862. HMR_5816
   isoleucine [extracellular] + methionine [cytosol] + Na+ [extracellular] => isoleucine [cytosol] + methionine [extracellular] + Na+ [cytosol]
   Genes: SLC7A6

863. HMR_5532
   isoleucine [cytosol] + tryptophan [extracellular] => isoleucine [extracellular] + tryptophan [cytosol]
   Genes: SLC7A5 or ABCA1

864. HMR_5817
   isoleucine [extracellular] + Na+ [extracellular] + tryptophan [cytosol] => isoleucine [cytosol] + Na+ [cytosol] + tryptophan [extracellular]
   Genes: SLC7A6

865. HMR_5541
   isoleucine [cytosol] + phenylalanine [extracellular] => isoleucine [extracellular] + phenylalanine [cytosol]
   Genes: SLC7A5 or ABCA1

866. HMR_5818
   isoleucine [extracellular] + Na+ [extracellular] + phenylalanine [cytosol] => isoleucine [cytosol] + Na+ [cytosol] + phenylalanine [extracellular]
   Genes: SLC7A6

867. HMR_5549
   isoleucine [cytosol] + tyrosine [extracellular] => isoleucine [extracellular] + tyrosine [cytosol]
   Genes: SLC7A5

868. HMR_5819
   isoleucine [extracellular] + Na+ [extracellular] + tyrosine [cytosol] => isoleucine [cytosol] + Na+ [cytosol] + tyrosine [extracellular]
   Genes: SLC7A6

869. HMR_5562
   isoleucine [cytosol] + leucine [extracellular] => isoleucine [extracellular] + leucine [cytosol]
   Genes: SLC7A5

870. HMR_5821
   isoleucine [extracellular] + leucine [cytosol] + Na+ [extracellular] => isoleucine [cytosol] + leucine [extracellular] + Na+ [cytosol]
   Genes: SLC7A6

871. HMR_5567
   isoleucine [cytosol] + proline [extracellular] => isoleucine [extracellular] + proline [cytosol]
   Genes: SLC7A5

872. HMR_5822
   isoleucine [extracellular] + Na+ [extracellular] + proline [cytosol] => isoleucine [cytosol] + Na+ [cytosol] + proline [extracellular]
   Genes: SLC7A6

873. HMR_5574
   isoleucine [cytosol] + valine [extracellular] => isoleucine [extracellular] + valine [cytosol]
   Genes: SLC7A5

874. HMR_5824
   isoleucine [extracellular] + Na+ [extracellular] + valine [cytosol] => isoleucine [cytosol] + Na+ [cytosol] + valine [extracellular]
   Genes: SLC7A6

875. HMR_5576
   isoleucine [cytosol] + threonine [extracellular] => isoleucine [extracellular] + threonine [cytosol]
   Genes: SLC7A5

876. HMR_5825
   isoleucine [extracellular] + Na+ [extracellular] + threonine [cytosol] => isoleucine [cytosol] + Na+ [cytosol] + threonine [extracellular]
   Genes: SLC7A6

877. HMR_5646
   isoleucine [cytosol] + Na+ [extracellular] + serine [extracellular] => isoleucine [extracellular] + Na+ [cytosol] + serine [cytosol]
   Genes: SLC7A6 or SLC7A5

878. HMR_5826
   homoserine [cytosol] + isoleucine [extracellular] + Na+ [extracellular] => homoserine [extracellular] + isoleucine [cytosol] + Na+ [cytosol]
   Genes: SLC7A6

879. HMR_5901
   citrulline [cytosol] + homoserine [extracellular] + Na+ [extracellular] => citrulline [extracellular] + homoserine [cytosol] + Na+ [cytosol]
   Genes: SLC7A6

880. HMR_5983
   citrulline [extracellular] + valine [cytosol] => citrulline [cytosol] + valine [extracellular]
   Genes: SLC7A9 or SLC7A6 or SLC3A1

881. HMR_5881
   citrulline [cytosol] + Na+ [extracellular] + proline [extracellular] => citrulline [extracellular] + Na+ [cytosol] + proline [cytosol]
   Genes: SLC7A6

882. HMR_5984
   citrulline [extracellular] + threonine [cytosol] => citrulline [cytosol] + threonine [extracellular]
   Genes: SLC7A9 or SLC7A6 or SLC3A1

883. HMR_5891
   citrulline [cytosol] + Na+ [extracellular] + valine [extracellular] => citrulline [extracellular] + Na+ [cytosol] + valine [cytosol]
   Genes: SLC7A6

884. HMR_5985
   citrulline [extracellular] + homoserine [cytosol] => citrulline [cytosol] + homoserine [extracellular]
   Genes: SLC7A9 or SLC7A6 or SLC3A1

885. HMR_5896
   citrulline [cytosol] + Na+ [extracellular] + threonine [extracellular] => citrulline [extracellular] + Na+ [cytosol] + threonine [cytosol]
   Genes: SLC7A6

886. HMR_5986
   citrulline [extracellular] + isoleucine [cytosol] => citrulline [cytosol] + isoleucine [extracellular]
   Genes: SLC7A9 or SLC7A6 or SLC3A1

887. HMR_5906
   citrulline [cytosol] + isoleucine [extracellular] + Na+ [extracellular] => citrulline [extracellular] + isoleucine [cytosol] + Na+ [cytosol]
   Genes: SLC7A6

888. (reversible)
   citrulline [extracellular] => citrulline [cytosol]
   Genes: SLC7A2

889. (reversible)
   arginine [extracellular] + citrulline [cytosol] => arginine [cytosol] + citrulline [extracellular]
   Genes: SLC7A6 or SLC7A5

890. (reversible)
   citrulline [extracellular] + lysine [cytosol] => citrulline [cytosol] + lysine [extracellular]
   Genes: SLC7A6 or SLC7A5

891. HMR_5910
   lysine [extracellular] + serine [cytosol] => lysine [cytosol] + serine [extracellular]
   Genes: SLC7A9 or SLC7A6 or SLC3A1

892. HMR_5842
   lysine [cytosol] + Na+ [extracellular] + serine [extracellular] => lysine [extracellular] + Na+ [cytosol] + serine [cytosol]
   Genes: SLC7A6 or SLC3A1 or SLC7A7

893. HMR_5911
   lysine [extracellular] + methionine [cytosol] => lysine [cytosol] + methionine [extracellular]
   Genes: SLC7A9 or SLC7A6 or SLC3A1

894. HMR_5847
   lysine [cytosol] + methionine [extracellular] + Na+ [extracellular] => lysine [extracellular] + methionine [cytosol] + Na+ [cytosol]
   Genes: SLC7A6

895. HMR_5912
   lysine [extracellular] + tryptophan [cytosol] => lysine [cytosol] + tryptophan [extracellular]
   Genes: SLC7A9 or SLC7A6 or SLC3A1

896. HMR_5852
   lysine [cytosol] + Na+ [extracellular] + tryptophan [extracellular] => lysine [extracellular] + Na+ [cytosol] + tryptophan [cytosol]
   Genes: SLC7A6

897. HMR_5913
   lysine [extracellular] + phenylalanine [cytosol] => lysine [cytosol] + phenylalanine [extracellular]
   Genes: SLC7A9 or SLC7A6 or SLC3A1

898. HMR_5857
   lysine [cytosol] + Na+ [extracellular] + phenylalanine [extracellular] => lysine [extracellular] + Na+ [cytosol] + phenylalanine [cytosol]
   Genes: SLC7A6

899. HMR_5914
   lysine [extracellular] + tyrosine [cytosol] => lysine [cytosol] + tyrosine [extracellular]
   Genes: SLC7A9 or SLC7A6 or SLC3A1

900. HMR_5862
   lysine [cytosol] + Na+ [extracellular] + tyrosine [extracellular] => lysine [extracellular] + Na+ [cytosol] + tyrosine [cytosol]
   Genes: SLC7A6

901. HMR_5916
   leucine [cytosol] + lysine [extracellular] => leucine [extracellular] + lysine [cytosol]
   Genes: SLC7A9 or SLC7A6 or SLC3A1

902. HMR_5725
   leucine [extracellular] + Na+ [extracellular] + serine [cytosol] => leucine [cytosol] + Na+ [cytosol] + serine [extracellular]
   Genes: SLC7A6

903. HMR_5505
   leucine [cytosol] + serine [extracellular] => leucine [extracellular] + serine [cytosol]
   Genes: SLC7A5

904. HMR_5726
   leucine [extracellular] + methionine [cytosol] + Na+ [extracellular] => leucine [cytosol] + methionine [extracellular] + Na+ [cytosol]
   Genes: SLC7A6

905. HMR_5526
   leucine [cytosol] + tryptophan [extracellular] => leucine [extracellular] + tryptophan [cytosol]
   Genes: SLC7A5

906. HMR_5727
   leucine [extracellular] + Na+ [extracellular] + tryptophan [cytosol] => leucine [cytosol] + Na+ [cytosol] + tryptophan [extracellular]
   Genes: SLC7A6

907. HMR_5535
   leucine [cytosol] + phenylalanine [extracellular] => leucine [extracellular] + phenylalanine [cytosol]
   Genes: SLC7A5 or ABCA1

908. HMR_5728
   leucine [extracellular] + Na+ [extracellular] + phenylalanine [cytosol] => leucine [cytosol] + Na+ [cytosol] + phenylalanine [extracellular]
   Genes: SLC7A6

909. HMR_5543
   leucine [cytosol] + tyrosine [extracellular] => leucine [extracellular] + tyrosine [cytosol]
   Genes: SLC7A5

910. HMR_5729
   leucine [extracellular] + Na+ [extracellular] + tyrosine [cytosol] => leucine [cytosol] + Na+ [cytosol] + tyrosine [extracellular]
   Genes: SLC7A6

911. HMR_5557
   leucine [cytosol] + proline [extracellular] => leucine [extracellular] + proline [cytosol]
   Genes: SLC7A5

912. HMR_5731
   leucine [extracellular] + Na+ [extracellular] + proline [cytosol] => leucine [cytosol] + Na+ [cytosol] + proline [extracellular]
   Genes: SLC7A6

913. HMR_5559
   leucine [cytosol] + valine [extracellular] => leucine [extracellular] + valine [cytosol]
   Genes: SLC7A5

914. HMR_5733
   leucine [extracellular] + Na+ [extracellular] + valine [cytosol] => leucine [cytosol] + Na+ [cytosol] + valine [extracellular]
   Genes: SLC7A6

915. HMR_5560
   leucine [cytosol] + threonine [extracellular] => leucine [extracellular] + threonine [cytosol]
   Genes: SLC7A5

916. HMR_5734
   leucine [extracellular] + Na+ [extracellular] + threonine [cytosol] => leucine [cytosol] + Na+ [cytosol] + threonine [extracellular]
   Genes: SLC7A6

917. HMR_5640
   leucine [cytosol] + Na+ [extracellular] + serine [extracellular] => leucine [extracellular] + Na+ [cytosol] + serine [cytosol]
   Genes: SLC7A6 or SLC7A5

918. HMR_5735
   homoserine [cytosol] + leucine [extracellular] + Na+ [extracellular] => homoserine [extracellular] + leucine [cytosol] + Na+ [cytosol]
   Genes: SLC7A6

919. HMR_6379
   homoserine [extracellular] + Na+ [extracellular] => homoserine [cytosol] + Na+ [cytosol]
   Genes: SLC7A2 or SLC7A1 or SLC7A3

920. HMR_5675
   homoserine [cytosol] + Na+ [extracellular] + tryptophan [extracellular] => homoserine [extracellular] + Na+ [cytosol] + tryptophan [cytosol]
   Genes: SLC7A6 or SLC7A5

921. HMR_6383
   H+ [cytosol] + homoserine [extracellular] + Na+ [extracellular] => H+ [extracellular] + homoserine [cytosol] + Na+ [cytosol]
   Genes: SLC7A2 or SLC7A1 or SLC7A3

922. HMR_5690
   homoserine [cytosol] + Na+ [extracellular] + phenylalanine [extracellular] => homoserine [extracellular] + Na+ [cytosol] + phenylalanine [cytosol]
   Genes: SLC7A6

923. (reversible)
   homoserine [extracellular] => homoserine [cytosol]

924. HMR_5705
   homoserine [cytosol] + Na+ [extracellular] + tyrosine [extracellular] => homoserine [extracellular] + Na+ [cytosol] + tyrosine [cytosol]
   Genes: SLC7A6

925. (reversible)
   homoserine [extracellular] + serine [cytosol] => homoserine [cytosol] + serine [extracellular]
   Genes: SLC7A5

926. HMR_5750
   homoserine [cytosol] + Na+ [extracellular] + proline [extracellular] => homoserine [extracellular] + Na+ [cytosol] + proline [cytosol]
   Genes: SLC7A6

927. (reversible)
   homoserine [extracellular] + methionine [cytosol] => homoserine [cytosol] + methionine [extracellular]
   Genes: SLC7A5

928. HMR_5780
   homoserine [cytosol] + Na+ [extracellular] + valine [extracellular] => homoserine [extracellular] + Na+ [cytosol] + valine [cytosol]
   Genes: SLC7A6

929. (reversible)
   homoserine [extracellular] + tryptophan [cytosol] => homoserine [cytosol] + tryptophan [extracellular]
   Genes: SLC7A5 or ABCA1

930. HMR_5795
   homoserine [cytosol] + Na+ [extracellular] + threonine [extracellular] => homoserine [extracellular] + Na+ [cytosol] + threonine [cytosol]
   Genes: SLC7A6

931. (reversible)
   homoserine [extracellular] + phenylalanine [cytosol] => homoserine [cytosol] + phenylalanine [extracellular]
   Genes: SLC7A5 or ABCA1

932. HMR_5921
   homoserine [cytosol] + lysine [extracellular] => homoserine [extracellular] + lysine [cytosol]
   Genes: SLC7A9 or SLC7A6 or SLC3A1

933. (reversible)
   homoserine [extracellular] + tyrosine [cytosol] => homoserine [cytosol] + tyrosine [extracellular]
   Genes: SLC7A5

934. HMR_5953
   homoserine [cytosol] + ornithine [extracellular] => homoserine [extracellular] + ornithine [cytosol]
   Genes: SLC7A9 or SLC7A6 or SLC3A1

935. (reversible)
   homoserine [extracellular] + leucine [cytosol] => homoserine [cytosol] + leucine [extracellular]
   Genes: SLC7A5

936. HMR_5969
   histidine [extracellular] + homoserine [cytosol] => histidine [cytosol] + homoserine [extracellular]
   Genes: SLC7A9 or SLC7A6 or SLC3A1

937. HMR_5845
   histidine [cytosol] + Na+ [extracellular] + serine [extracellular] => histidine [extracellular] + Na+ [cytosol] + serine [cytosol]
   Genes: SLC7A6

938. HMR_5958
   histidine [extracellular] + serine [cytosol] => histidine [cytosol] + serine [extracellular]
   Genes: SLC7A9 or SLC7A6 or SLC3A1

939. HMR_5850
   histidine [cytosol] + methionine [extracellular] + Na+ [extracellular] => histidine [extracellular] + methionine [cytosol] + Na+ [cytosol]
   Genes: SLC7A6

940. HMR_5959
   histidine [extracellular] + methionine [cytosol] => histidine [cytosol] + methionine [extracellular]
   Genes: SLC7A9 or SLC7A6 or SLC3A1

941. HMR_5855
   histidine [cytosol] + Na+ [extracellular] + tryptophan [extracellular] => histidine [extracellular] + Na+ [cytosol] + tryptophan [cytosol]
   Genes: SLC7A6

942. HMR_5960
   histidine [extracellular] + tryptophan [cytosol] => histidine [cytosol] + tryptophan [extracellular]
   Genes: SLC7A9 or SLC7A6 or SLC3A1

943. HMR_5860
   histidine [cytosol] + Na+ [extracellular] + phenylalanine [extracellular] => histidine [extracellular] + Na+ [cytosol] + phenylalanine [cytosol]
   Genes: SLC7A6

944. HMR_5961
   histidine [extracellular] + phenylalanine [cytosol] => histidine [cytosol] + phenylalanine [extracellular]
   Genes: SLC7A9 or SLC7A6 or SLC3A1

945. HMR_5865
   histidine [cytosol] + Na+ [extracellular] + tyrosine [extracellular] => histidine [extracellular] + Na+ [cytosol] + tyrosine [cytosol]
   Genes: SLC7A6

946. HMR_5962
   histidine [extracellular] + tyrosine [cytosol] => histidine [cytosol] + tyrosine [extracellular]
   Genes: SLC7A9 or SLC7A6 or SLC3A1

947. HMR_5875
   histidine [cytosol] + leucine [extracellular] + Na+ [extracellular] => histidine [extracellular] + leucine [cytosol] + Na+ [cytosol]
   Genes: SLC7A6

948. HMR_5964
   histidine [extracellular] + leucine [cytosol] => histidine [cytosol] + leucine [extracellular]
   Genes: SLC7A9 or SLC7A6 or SLC3A1

949. HMR_5880
   histidine [cytosol] + Na+ [extracellular] + proline [extracellular] => histidine [extracellular] + Na+ [cytosol] + proline [cytosol]
   Genes: SLC7A6

950. HMR_5965
   histidine [extracellular] + proline [cytosol] => histidine [cytosol] + proline [extracellular]
   Genes: SLC7A9 or SLC7A6 or SLC3A1

951. HMR_5890
   histidine [cytosol] + Na+ [extracellular] + valine [extracellular] => histidine [extracellular] + Na+ [cytosol] + valine [cytosol]
   Genes: SLC7A6

952. HMR_5967
   histidine [extracellular] + valine [cytosol] => histidine [cytosol] + valine [extracellular]
   Genes: SLC7A9 or SLC7A6 or SLC3A1

953. HMR_5895
   histidine [cytosol] + Na+ [extracellular] + threonine [extracellular] => histidine [extracellular] + Na+ [cytosol] + threonine [cytosol]
   Genes: SLC7A6

954. HMR_5968
   histidine [extracellular] + threonine [cytosol] => histidine [cytosol] + threonine [extracellular]
   Genes: SLC7A9 or SLC7A6 or SLC3A1

955. HMR_5905
   histidine [cytosol] + isoleucine [extracellular] + Na+ [extracellular] => histidine [extracellular] + isoleucine [cytosol] + Na+ [cytosol]
   Genes: SLC7A6

956. HMR_5970
   histidine [extracellular] + isoleucine [cytosol] => histidine [cytosol] + isoleucine [extracellular]
   Genes: SLC7A9 or SLC7A6 or SLC3A1

957. (reversible)
   arginine [extracellular] + histidine [cytosol] => arginine [cytosol] + histidine [extracellular]
   Genes: SLC7A6 or SLC7A5

Subsystem: Transport, extracellular